One subsystem of Path2Models BMID000000141804, a genome-scale metabolic model of Sulfurimonas autotrophica (strain ATCC BAA-671 / DSM 16294 / JCM 11897 / OK10): 3 reactions and 2 genes.
The model assigns no subsystems; reactions are grouped by the KEGG pathway of their KEGG reaction, so a group may be only a fragment of its pathway. Arrows are two-way because the pipeline did not curate directions.

1. L-Valine:2-oxoglutarate aminotransferase, EC 2.6.1.42, 2.6.1.6
   3-methyl-2-oxobutanoate + L-glutamate ⇌ L-valine zwitterion + 2-oxoglutarate  (intracellular)
   Genes: Saut_1862 or MetaCyc_GH0V_1910_MONOMER

2. L-Isoleucine:2-oxoglutarate aminotransferase, EC 2.6.1.42, 2.6.1.67
   2-oxoglutarate + L-isoleucine zwitterion ⇌ (S)-3-methyl-2-oxovalerate + L-glutamate  (intracellular)
   Genes: Saut_1862 or MetaCyc_GH0V_1910_MONOMER

3. L-Leucine:2-oxoglutarate aminotransferase, EC 2.6.1.42, 2.6.1.6, 2.6.1.67
   4-methyl-2-oxopentanoate + L-glutamate ⇌ L-leucine zwitterion + 2-oxoglutarate  (intracellular)
   Genes: Saut_1862 or MetaCyc_GH0V_1910_MONOMER

Genes: Saut_1862, MetaCyc_GH0V_1910_MONOMER

Subsystem: Glucosinolate biosynthesis